Phenylobacterium-zucineum (paromita98/RECONSTRUCTION-OF-GENOME-SCALE-METABOLIC-MODEL): L-aspartate degradation II (aerobic)
Organism: Phenylobacterium zucineum
4 reactions and 2 genes.

- NH3 + ATP + L-Glutamate → H+ + ADP + Phosphate + L-Glutamine in the cytosol. L-Glutamate:ammonia ligase (ADP-forming) (EC 6.3.1.2), encoded by NC_011144_1_1775431_1774046. KEGG R00253; MetaNetX MNXR100024.
- L-Aspartate → NH3 + Fumarate in the cytosol. L-Aspartate ammonia-lyase (EC 4.3.1.1), encoded by NC_011144_1_864980_863595. KEGG R00490; MetaNetX MNXR96099.
- NH3 + ATP + Undecaprenyl-diphospho-N-acetylmuramoyl-(N-acetylglucosamine)-L-alanyl-D-glutamyl-L-lysyl-D-alanyl-D-alanine → H+ + ADP + Phosphate + Undecaprenyl-diphospho-N-acetylmuramoyl-(N-acetylglucosamine)-L-alanyl-D-glutaminyl-L-lysyl-D-alanyl-D-alanine in the cytosol. glutamine synthetase, putative (EC 6.3.1.2), encoded by NC_011144_1_1775431_1774046.
- NH3 + ATP + Undecaprenyl-diphospho-N-acetylmuramoyl--N-acetylglucosamine-L-ala-D-glu-meso-2-6-diaminopimeloyl-D-ala-D-ala → H+ + ADP + Phosphate + Undecaprenyl-diphospho-N-acetylmuramoyl-(N-acetylglucosamine)-L-alanyl-D-glutaminyl-meso-2,6-diaminopimeloyl-D-alanyl-D-alanine in the cytosol. glutamine synthetase, putative (EC 6.3.1.2), encoded by NC_011144_1_1775431_1774046.

Genes: NC_011144_1_1775431_1774046, NC_011144_1_864980_863595